SRR9205994.asm1 (Gibbons-Lab/2021_microbiome_course_data): Methionine Metabolism
Organism: an organism or community that the file does not name
27 reactions and 18 genes.
The model file names no subsystems; reactions are grouped by the subsystem or pathway that their identifiers have in BiGG, VMH, KEGG or MetaCyc, so a group may be only a fragment of its pathway.

1. Acireductone dioxygenase, EC 1.13.11.54
   1,2-Dihydroxy-5-(methylthio)pent-1-en-3-one + O2 → 4-Methylthio-2-oxobutanoate + Formate + H+  (cytosol)

2. Methionine transaminase, EC 2.6.1.5, 2.6.1.57
   4-Methylthio-2-oxobutanoate + L-Glutamate ⇌ 2-Oxoglutarate + H+ + L-Methionine  (cytosol)
   Genes: k141_98_48

3. Methionine adenosyltransferase, EC 2.5.1.6
   ATP + H2O + L-Methionine → S-Adenosyl-L-methionine + Phosphate + Diphosphate  (cytosol)
   Genes: k141_58_30

4. Cytosine 5 methyltransferase, EC 2.1.1.37
   S-Adenosyl-L-methionine + Cytosine ⇌ 5-Methylcytosine + S-Adenosyl-L-homocysteine + H+  (cytosol)

5. S-adenosylhomocysteine nucleosidase, EC 3.2.2.9
   S-Adenosyl-L-homocysteine + H2O → Adenine + S-Ribosyl-L-homocysteine  (cytosol)
   Genes: k141_98_120

6. Adenosylhomocysteinase, EC 3.3.1.1
   S-Adenosyl-L-homocysteine + H2O ⇌ Adenosine + L-Homocysteine  (cytosol)
   Genes: k141_58_31

7. Cystathionine beta synthase, EC 4.2.1.22
   L-Homocysteine + L-Serine → L-Cystathionine + H2O  (cytosol)
   Genes: k141_94_75 or k141_98_277

8. Cystathionine g lyase, EC 4.4.1.1
   L-Cystathionine + H2O → 2-Oxobutanoate + L-Cysteine + Ammonium  (cytosol)
   Genes: k141_37_222 or k141_98_276

9. Metb1 (rev), EC 2.5.1.48
   O Acetyl L homoserine + L-Cysteine ⇌ Acetate + L-Cystathionine + H+  (cytosol)
   Genes: k141_98_276

10. HCYSS2
   Acetate + H+ + L-Homocysteine + Sulfite + Oxidized thioredoxin → O Acetyl L homoserine + Reduced thioredoxin + Thiosulfate  (cytosol)
   Genes: k141_98_276

11. O acetylhomoserine  thiol  lyase, EC 2.5.1.49
   O Acetyl L homoserine + Methanethiol → Acetate + H+ + L-Methionine  (cytosol)
   Genes: k141_98_276 or (k141_37_222 and k141_98_277)

12. Methionine g lyase, EC 4.4.1.11
   H2O + L-Methionine → 2-Oxobutanoate + Methanethiol + Ammonium  (cytosol)
   Genes: k141_37_222 or k141_98_276

13. Methionine oxidation (spontaneous)
   Hydrogen peroxide + L-Methionine → H2O + L-Methionine Sulfoxide  (cytosol)
   Genes: none (spontaneous)

14. L-methionine-S-oxide reductase, EC 1.8.4.13, 1.8.4.14
   L-Methionine Sulfoxide + Reduced thioredoxin → H2O + L-Methionine + Oxidized thioredoxin  (cytosol)
   Genes: k141_32_77 or k141_37_121 or (k141_32_77 and k141_37_121)

15. Methionine oxidation 2 (spontaneous)
   Hydrogen peroxide + L-Methionine → H2O + L-methionine-R-sulfoxide  (cytosol)
   Genes: none (spontaneous)

16. L-methionine-R-sulfoxide reductase, EC 1.8.4.14
   L-methionine-R-sulfoxide + Reduced thioredoxin → H2O + L-Methionine + Oxidized thioredoxin  (cytosol)
   Genes: k141_32_77 or k141_37_121 or k141_94_46 or (k141_32_77 and k141_37_121)

17. MS_1
   L-Homocysteine + 5 Methyltetrahydropteroyltri L glutamate C25H36N8O12 ⇌ Tetrahydropteroyltri L glutamate C24H34N8O12 + L-Methionine  (cytosol)
   Genes: k141_111_94

18. O acetylhomoserine  thiol  lyase, EC 2.5.1.49
   O Acetyl L homoserine + Hydrogen sulfide → Acetate + H+ + L-Homocysteine  (cytosol)
   Genes: k141_37_222 or k141_98_276

19. Homocysteine S-methyltransferase, EC 2.1.1.10
   S-Adenosyl-L-methionine + L-Homocysteine → S-Adenosyl-L-homocysteine + H+ + L-Methionine  (cytosol)
   Genes: k141_37_74 or k141_98_232

20. Methionine synthase, EC 2.1.1.13
   5-Methyltetrahydrofolate + L-Homocysteine → H+ + L-Methionine + 5,6,7,8-Tetrahydrofolate  (cytosol)
   Genes: k141_3_7 or k141_98_232 or (k141_3_7 and k141_98_232)

21. 5 methyltetrahydropteroyltriglutamate homocysteine S methyltransferase, EC 2.1.1.14
   L-Homocysteine + 5 Methyltetrahydropteroyltri L glutamate C25H36N8O12 → Tetrahydropteroyltri L glutamate C24H34N8O12 + L-Methionine  (cytosol)
   Genes: k141_3_7

22. O succinylhomoserine lyase  H2S, EC 2.5.1.-, 2.5.1.48
   Hydrogen sulfide + O-Succinyl-L-homoserine ⇌ L-Homocysteine + Succinate + H+  (cytosol)
   Genes: k141_37_222 or k141_98_276

23. O-succinylhomoserine lyase (H2S), EC 2.5.1.-, 2.5.1.48
   Hydrogen sulfide + O-Succinyl-L-homoserine ⇌ H+ + L-Homocysteine + Succinate  (cytosol)
   Genes: k141_98_276

24. Cystathionine b-lyase, EC 4.4.1.8
   L-Cystathionine + H2O → L-Homocysteine + Ammonium + Pyruvate  (cytosol)
   Genes: k141_37_222 or k141_98_276 or k141_98_376 or k141_98_75

25. O-succinylhomoserine lyase (L-cysteine), EC 2.5.1.48
   L-Cysteine + O-Succinyl-L-homoserine → L-Cystathionine + H+ + Succinate  (cytosol)
   Genes: k141_37_222 or k141_98_276

26. Homoserine O trans acetylase, EC 2.3.1.31
   Acetyl-CoA + L-Homoserine → O Acetyl L homoserine + CoA  (cytosol)
   Genes: k141_111_189 or k141_98_276

27. O succinylhomoserine lyase  elimination   reversible, EC 2.5.1.48, 4.2.99.9
   H2O + O-Succinyl-L-homoserine → 2-Oxobutanoate + H+ + Ammonium + Succinate  (cytosol)
   Genes: k141_37_222 or k141_98_276

Genes: k141_98_120, k141_58_31, k141_98_276, k141_37_222, k141_98_277, k141_98_48, k141_98_376, k141_98_75, k141_94_75, k141_37_74, k141_98_232, k141_111_189, k141_58_30, k141_3_7, k141_32_77, k141_37_121, k141_94_46, k141_111_94